Pathway: Butanoate metabolism - Paenibacillus polymyxa E681
KEGG pathway ppy00650
Organism: Paenibacillus polymyxa E681 (Prokaryotes > Bacteria > Bacilli > Paenibacillus)
The steps and any description are KEGG's general ones. This genome's genes are matched to them by orthology.
Class: Metabolism > Carbohydrate metabolism

Reactions
  Acetyl-CoA <=> Acetoacetyl-CoA. 2 Acetyl-CoA <=> CoA + Acetoacetyl-CoA (R00238, EC 2.3.1.9). Catalysed by acetyl-CoA C-acetyltransferase: PPE_01175.
  Acetoacetate => Acetone. Acetoacetate <=> Acetone + CO2 (R01366, EC 4.1.1.4). Catalysed by acetoacetate decarboxylase: PPE_01174.
  Acetoacetyl-CoA <=> Acetoacetate. Acetoacetyl-CoA + Acetate <=> Acetoacetate + Acetyl-CoA (R01359, EC 2.8.3.8). Catalysed by acetate CoA/acetoacetate CoA-transferase alpha subunit: PPE_01173; acetate CoA/acetoacetate CoA-transferase beta subunit: PPE_01172.
  Succinate <=> Fumarate. Quinone + Succinate <=> Hydroquinone + Fumarate (R02164, EC 1.3.5.1). Catalysed by succinate dehydrogenase flavoprotein subunit: sdhA (PPE_03868); succinate dehydrogenase iron-sulfur subunit: PPE_03867; succinate dehydrogenase cytochrome b subunit: PPE_03869.
  Pyruvate => Acetyl-CoA. Acetyl-CoA + Formate <=> CoA + Pyruvate (R00212, EC 2.3.1.54). Catalysed by formate C-acetyltransferase: PPE_02874.
  Pyruvate => (S)-2-Acetolactate. (S)-2-Acetolactate + CO2 <=> 2 Pyruvate (R00226, EC 2.2.1.6). Catalysed by acetolactate synthase I/II/III large subunit: fusD (PPE_00080), PPE_01370, PPE_02046; acetolactate synthase I/III small subunit: PPE_01371.
  (S)-2-Acetolactate => (R)-Acetoin. (S)-2-Acetolactate <=> (R)-Acetoin + CO2 (R02948, EC 4.1.1.5). Catalysed by acetolactate decarboxylase: PPE_02045.
  (R)-Acetoin <=> (R,R)-Butane-2,3-diol. (R,R)-Butane-2,3-diol + NAD+ <=> (R)-Acetoin + NADH + H+ (R02946, EC 1.1.1.4). Catalysed by (R,R)-butanediol dehydrogenase / meso-butanediol dehydrogenase / diacetyl reductase: PPE_03421.
  Diacetyl => (R)-Acetoin. (R)-Acetoin + NAD+ <=> Diacetyl + NADH + H+ (R02855, EC 1.1.1.303). Catalysed by (R,R)-butanediol dehydrogenase / meso-butanediol dehydrogenase / diacetyl reductase: PPE_03421.
  Pyruvate => Acetyl-CoA. 2 Reduced ferredoxin + Acetyl-CoA + CO2 + 2 H+ <=> 2 Oxidized ferredoxin + Pyruvate + CoA (R01196, EC 1.2.7.1). Catalysed by pyruvate ferredoxin oxidoreductase alpha subunit: PPE_02798; pyruvate ferredoxin oxidoreductase gamma subunit: PPE_02799.
  Butanal => Butanoyl-CoA. Butanal + CoA + NAD+ <=> Butanoyl-CoA + NADH + H+ (R01172, EC 1.2.1.10). Catalysed by acetaldehyde dehydrogenase / alcohol dehydrogenase: PPE_02875.
  Crotonoyl-CoA => Butanoyl-CoA. Butanoyl-CoA + NAD+ <=> Crotonoyl-CoA + NADH + H+ (R01171, EC 1.3.1.44). Catalysed by enoyl-[acyl-carrier protein] reductase / trans-2-enoyl-CoA reductase (NAD+): PPE_01659, PPE_03475.
  Butanoyl-CoA <=> Butanoic acid. Butanoyl-CoA + Acetate <=> Butanoic acid + Acetyl-CoA (R01179, EC 2.8.3.8). Catalysed by acetate CoA/acetoacetate CoA-transferase alpha subunit: PPE_01173; acetate CoA/acetoacetate CoA-transferase beta subunit: PPE_01172.
  (S)-3-Hydroxybutanoyl-CoA <=> Acetoacetyl-CoA. (S)-3-Hydroxybutanoyl-CoA + NADP+ <=> Acetoacetyl-CoA + NADPH + H+ (R01976, EC 1.1.1.157). Catalysed by 3-hydroxybutyryl-CoA dehydrogenase: PPE_02700.
  meso-2,3-Butanediol <=> (S)-Acetoin. meso-2,3-Butanediol + NAD+ <=> (S)-Acetoin + NADH + H+ (R10504, EC 1.1.1.-). Catalysed by (R,R)-butanediol dehydrogenase / meso-butanediol dehydrogenase / diacetyl reductase: PPE_03421.

Compounds on the reference map, across all species
Pyruvate; Acetyl-CoA; L-Glutamate; 2-Oxoglutarate; Succinate; Succinyl-CoA; Fumarate; Methanol; Butanoyl-CoA; Acetoacetate; Acetone; Succinate semialdehyde; Butanoic acid; Acetoacetyl-CoA; 4-Aminobutanoate; (S)-3-Hydroxy-3-methylglutaryl-CoA; (R)-Malate; Diacetyl; (R)-Acetoin; Crotonoyl-CoA; 4-Hydroxybutanoic acid; (R)-3-Hydroxybutanoate; (S)-3-Hydroxybutanoyl-CoA; Maleic acid; Butanal; (S)-Acetoin; Propan-2-ol; Vinylacetyl-CoA; Glutaconyl-1-CoA; Butanoylphosphate; 2-Hydroxyglutarate; (R,R)-Butane-2,3-diol; (S,S)-Butane-2,3-diol; 2-Hydroxyglutaryl-CoA; (R)-3-Hydroxybutanoyl-CoA; (R)-3-((R)-3-Hydroxybutanoyloxy)butanoate; (S)-2-Acetolactate; 1-Butanol; Poly-beta-hydroxybutyrate; 3-Butynoate; 3-Butyn-1-al; 3-Butyn-1-ol; 4-Hydroxybutyryl-CoA; Methyl acetate; meso-2,3-Butanediol; Propane; Butane

Related pathways
  Glycolysis / Gluconeogenesis; Citrate cycle (TCA cycle); Alanine, aspartate and glutamate metabolism; Arginine and proline metabolism; Pyruvate metabolism; Vitamin B6 metabolism
